filtered-Reactions.tbl (DriesClose/Validation-PaRMMoSaHN): menaquinol-10 biosynthesis
Organism: an organism or community that the file does not name
3 reactions and 1 gene.

- S-Adenosyl-L-methionine + Demethylphylloquinone → H+ + S-Adenosyl-homocysteine + Vitamin K1 in the cytosol. rxn04674 (EC 2.1.1.163), encoded by EABAIN_09005.
- S-Adenosyl-L-methionine + 2-Demethylmenaquinol 8 → H+ + S-Adenosyl-homocysteine + Menaquinol 8 in the cytosol. S-adenosylmethione:2-demthylmenaquinole methyltransferase (menaquinone 8) (EC 2.1.1.163), encoded by EABAIN_09005.
- S-Adenosyl-L-methionine + 2-[(2E,6E,10E,14E,18E)-3,7,11,15,19,23-hexamethyltetracosa-2,6,10,14,18,22-hexaen-1-yl]naphthalene-1,4-diol → H+ + S-Adenosyl-homocysteine + Menaquinol6 in the cytosol. RXN-9220 (EC 2.1.1.163), encoded by EABAIN_09005.